iIT341_min_medI_gpr (pvilaca/metabolicmodels): genome-scale metabolic model of Helicobacter pylori 26695
File iIT341_min_medI_gpr.mat in the GitHub repository pvilaca/metabolicmodels.

The model has 554 reactions, 485 metabolites and 339 genes. Metabolites by compartment: cytosol 411, extracellular space 74.

Subsystems (reactions, genes):
- Exchange and demand reactions: 77, 0
- Transport: 68, 29
- Others: 23, 17
- Nucleotide Interconversion: 16, 8
- Transport, ABC system: 9, 4
- Methionine Metabolism: 8, 3
- Respiratory chain: 7, 17
- A - others: 6, 2
- Tryptophan Biosynthesis: 5, 5
- Methionine Salvage Pathway: 5, 1
- THF Metabolism: 5, 2
- Amino Acid Degradation: 5, 3
- LPS Biosynthesis: 4, 1
- Aspartate Metabolism: 4, 4
- Fatty Acid Synthesis 4: 4, 4
- V - others: 4, 3
- Pentose-Phosphate-Pathway: 4, 2
- Fatty Acid Synthesis: 3, 5
- Purine metabolism: 3, 0
- Alanine Metabolism: 3, 3
- ROS Detoxification: 3, 3
- Glutamate Metabolism: 3, 2
- Ubiquinone Biosynthesis: 3, 3
- Folate Biosynthesis: 2, 1
- ATP de novo Synthesis: 2, 2
- Peptidoglycan Biosynthesis 4: 2, 2
- Urea Cycle: 2, 6
- Asparagine Metabolism: 2, 1
- Pantothenate/ CoA BIosynthesis 3: 2, 2
- Fatty Acid Synthesis 5: 2, 5
- Riboflavin Metabolism 5: 2, 3
- Folate Biosynthesis 7: 2, 1
- Isoprenoid Biosynthesis 7: 2, 1
- Entner-Doudouroff Pathway: 2, 2
- Glycerolipid Synthesis 7: 2, 1
- Proline Biosynthesis: 2, 1
- T: 2, 2
- IMP Synthesis 4: 2, 0
- Heme biosynthesis 1: 2, 3
- Glycerolipid Synthesis: 2, 0
- Salvage pathway of GTP: 2, 1
- Thiamin Biosynthesis 1: 2, 2
- Menaquinone Biosynthesis 1: 2, 0
- Fatty Acid Synthesis 3: 2, 2
- Tyr, Phe, Trp Biosynthesis 8: 2, 1
- Ser, Gly Biosynthesis 3: 2, 1
- Salvage pathway of ATP 1: 2, 1
- Lysine Biosynthesis: 2, 2
- Chorismate Biosynthesis 4: 2, 2
- LPS Biosynthesis 5: 2, 0
- Reactions with no subsystem: 1, 0
- Glyoxylate Metabolism: 1, 1
- TCA cycle: 1, 1
- Riboflavin Metabolism: 1, 1
- Pantothenate/ CoA BIosynthesis: 1, 1
- Spermidine Biosynthesis: 1, 0
- Salvage pathway of ATP: 1, 1
- others: 1, 0
- IMP Synthesis: 1, 1
- ATP de novo Synthesis 1: 1, 1
- LPS Biosynthesis - adphep 5: 1, 1
- Spermidine Biosynthesis 2: 1, 0
- IMP Synthesis 11: 1, 0
- IMP Synthesis 7: 1, 0
- IMP Synthesis 8: 1, 0
- TCA cycle 10: 1, 0
- Peptidoglycan Biosynthesis: 1, 1
- Biotin Biosynthesis 3: 1, 1
- Menaquinone Biosynthesis 7: 1, 1
- Chorismate Metabolism: 1, 2
- Biotin Biosynthesis 2: 1, 1
- Riboflavin Metabolism 3: 1, 1
- Spermidine Biosynthesis 1: 1, 1
- Urea cycle 1: 1, 1
- Urea cycle 3: 1, 0
- UTP/CTP de novo Synthesis 2: 1, 1
- Nicotinate Biosynthesis 1: 1, 0
- Biotin Biosynthesis 6: 1, 1
- Respiratory chain 3: 1, 4
- Pantothenate and CoA Biosynthesis: 1, 0
- Biotin Biosynthesis 5: 1, 1
- UTP/CTP de novo Synthesis 1: 1, 2
- Glycerolipid Synthesis 3: 1, 1
- Isoprenoid Biosynthesis 4: 1, 1
- Biotin Biosynthesis 1: 1, 0
- Phenylalanine biosynthesis: 1, 1
- Chorismate Biosynthesis 6: 1, 1
- Glycerolipid Synthesis 10: 1, 0
- Heme biosynthesis 7: 1, 2
- TCA cycle 1: 1, 1
- UTP/CTP de novo Synthesis 9: 1, 1
- Respiration chain 4: 1, 5
- Glycerolipid Synthesis 6: 1, 1
- Lysine Biosynthesis 9: 1, 1
- Lysine Biosynthesis 8: 1, 1
- Glycerolipid Synthesis 2: 1, 1
- Biotin Biosynthesis 4: 1, 1
- Chorismate Biosynthesis 1: 1, 1
- Glyoxylate Biosynthesis 7: 1, 1
- N - others: 1, 1
- Lysine Biosynthesis 4: 1, 1
- Lysine Biosynthesis 3: 1, 1
- Folate Biosynthesis 8: 1, 1
- Menaquinone Biosynthesis 6: 1, 0
- Folate Biosynthesis 4: 1, 1
- UTP/CTP de novo Synthesis 4: 1, 1
- UTP/CTP de novo Synthesis 3: 1, 2
- Riboflavin Metabolism 2: 1, 1
- Chorismate Biosynthesis 3: 1, 1
- Chorismate Biosynthesis 2: 1, 1
- Folate Biosynthesis 3: 1, 1
- Folate Biosynthesis 2: 1, 1
- Pantothenate/ CoA BIosynthesis 8: 1, 1
- Pantothenate/ CoA BIosynthesis 2: 1, 0
- dTTP Biosynthesis 1: 1, 1
- Isoprenoid Biosynthesis 2: 1, 1
- Isoprenoid Biosynthesis 1: 1, 1
- Glyoxylate Biosynthesis 6: 1, 1
- Glycolysis 9: 1, 1
- Glycolysis 4: 1, 1
- Glycolysis 3: 1, 1
- Fucose Biosynthesis: 1, 1
- Heme biosynthesis 9: 1, 1
- Riboflavin Metabolism 8: 1, 1
- TCA cycle 6: 1, 3
- TCA cycle 7: 1, 1
- Aminosugar Metabolism 3: 1, 1
- Heme biosynthesis 2: 1, 1
- Glycolysis 6: 1, 2
- Aminosugar Metabolism 1: 1, 1
- Fucose Biosynthesis 5: 1, 1
- Ser, Gly Biosynthesis 4: 1, 1
- GTP de novo Synthesis 3: 1, 1
- Gln Biosynthesis: 1, 1
- IMP Synthesis 2: 1, 0
- Fucose Biosynthesis 4: 1, 1
- LPS Biosynthesis - adphep 4: 1, 1
- LPS Biosynthesis - adphep 2: 1, 1
- LPS Biosynthesis - adphep 3: 1, 1
- GTP de novo Synthesis 2: 1, 1
- PPP 3: 1, 0
- Folate Biosynthesis 1: 1, 1
- Riboflavin Metabolism 1: 1, 1
- Glycolysis 1: 1, 1
- Heme biosynthesis 4: 1, 1
- Folate Biosynthesis 5: 1, 1
- Glyoxylate Biosynthesis 1: 1, 1
- Glyoxylate Biosynthesis 2: 1, 1
- Lysine/ Threonine Biosynthesis 3: 1, 1
- Lysine/ Threonine Biosynthesis 10: 1, 1
- TCA cycle 3: 1, 1
- Tyr, Phe, Trp Biosynthesis 4: 1, 1
- IMP Synthesis 12: 1, 0
- GTP de novo Synthesis 1: 1, 1
- Val Metabolism: 1, 1
- Ile Metabolism: 1, 1
- LPS Biosynthesis - cmpkdo 4: 1, 1
- LPS Biosynthesis - cmpkdo 3: 1, 0
- LPS Biosynthesis - cmpkdo 2: 1, 1
- LPS Biosynthesis 6: 1, 1
- LPS Biosynthesis 9: 1, 7
- TCA cycle 9: 1, 0
- Fucose Biosynthesis 3: 1, 1
- Fucose Biosynthesis 1: 1, 1
- Fatty Acid Synthesis 2: 1, 1
- TCA cycle 8: 1, 1
- Isoprenoid Biosynthesis 6: 1, 1
- Isoprenoid Biosynthesis 5: 1, 1
- Isoprenoid Biosynthesis 3: 1, 1
- Spermidine Biosynthesis 3: 1, 1
- LPS Biosynthesis 7: 1, 1
- Pantothenate/ CoA BIosynthesis 1: 1, 1
- Nicotinate Biosynthesis 7: 1, 1
- Nicotinate Biosynthesis 5: 1, 1
- Respiratory chain 1: 1, 14
- GTP de novo Synthesis 4: 1, 1
- UTP/CTP de novo Synthesis 8: 1, 1
- dTTP Biosynthesis 4: 1, 1
- dGTP Biosynthesis 2: 1, 1
- dUTP Biosynthesis 2: 1, 1
- dCTP Biosynthesis 2: 1, 1
- dATP Biosynthesis 2: 1, 1
- Nicotinate Biosynthesis 6: 1, 1
- Nicotinate Biosynthesis 4: 1, 1
- Nicotinate Biosynthesis 3: 1, 1
- Peroxynitrite: 1, 0
- Menaquinone Biosynthesis 5: 1, 0
- Nitrite Metabolism: 1, 1
- Urea cycle 2: 1, 0
- TCA cycle 5: 1, 2
- UTP/CTP de novo Synthesis 6: 1, 1
- TCA cycle 4: 1, 4
- Glutamate Biosynthesis 1: 1, 0
- UTP/CTP de novo Synthesis 5: 1, 1
- Glutamate Biosynthesis 2: 1, 1
- Folate Biosynthesis 6: 1, 1
- Peptidoglycan Biosynthesis 5: 1, 1
- Glycerolipid Synthesis 1: 1, 1
- Glycolysis 11: 1, 4
- Aminosugar Metabolism 2: 1, 1
- Ser, Gly Biosynthesis 1: 1, 2
- Glycolysis 2: 1, 1
- Glycolysis 7: 1, 1
- PPP 2: 1, 1
- Glycolysis 8: 1, 1
- Glycerolipid Synthesis 9: 1, 1
- Glycerolipid Synthesis 8: 1, 1
- Glyoxylate Biosynthesis 3: 1, 1
- Glyoxylate Biosynthesis 5: 1, 0
- Tyr, Phe, Trp Biosynthesis 9: 1, 1
- Fucose Biosynthesis 2: 1, 1
- Riboflavin Metabolism 4: 1, 0
- Pantothenate/ CoA BIosynthesis 4: 1, 0
- Heme biosynthesis 3: 1, 1
- Pantothenate/ CoA BIosynthesis 6: 1, 0
- Pantothenate/ CoA BIosynthesis 5: 1, 0
- Heme biosynthesis 8: 1, 1
- Glycolysis 10: 1, 1
- Peptidoglycan Biosynthesis 7: 1, 0
- IMP Synthesis 3: 1, 1
- IMP Synthesis 6: 1, 0
- Tyr, Phe, Trp Biosynthesis 3: 1, 1
- IMP Synthesis 9: 1, 0
- IMP Synthesis 5: 1, 0
- IMP Synthesis 1: 1, 1
- Chorismate Biosynthesis 5: 1, 1
- Glycerolipid Synthesis 5: 1, 1
- Ser, Gly Biosynthesis 2: 1, 1
- Glycerolipid Synthesis 4: 1, 1
- Pantothenate/ CoA BIosynthesis 7: 1, 1
- Salvage pathway of GTP 2: 1, 1
- Salvage pathway of GTP 1: 1, 1
- Salvage pathway of XTP 1: 1, 1
- Glutamate Biosynthesis 3: 1, 1
- Nicotinate Biosynthesis 2: 1, 1
- Riboflavin Metabolism 7: 1, 1
- Riboflavin Metabolism 6: 1, 2
- LPS Biosynthesis - adphep 6: 1, 0
- LPS Biosynthesis 8: 1, 1
- dATP Biosynthesis 1: 1, 2
- dGTP Biosynthesis 1: 1, 2
- dCTP Biosynthesis 1: 1, 2
- dUTP Biosynthesis 1: 1, 2
- PPP 4: 1, 1
- PPP 5: 1, 1
- LPS Biosynthesis - adphep 1: 1, 1
- Serine Metabolism: 1, 1
- Menaquinone Biosynthesis 2: 1, 0
- Spermidine Biosynthesis 4: 1, 1
- Spermidine Biosynthesis 5: 1, 1
- Menaquinone Biosynthesis 4: 1, 0
- Menaquinone Biosynthesis 3: 1, 0
- PPP 7: 1, 1
- Lysine/ Threonine Biosynthesis 5: 1, 1
- Lysine/ Threonine Biosynthesis 11: 1, 1
- Thiamin Biosynthesis 3: 1, 1
- Thiamin Biosynthesis 2: 1, 1
- Glycolysis 5: 1, 1
- Tyrosine Biosynthesis: 1, 1
- LPS Biosynthesis 3: 1, 1
- Peptidoglycan Biosynthesis 3: 1, 1
- LPS Biosynthesis 1: 1, 1
- Aminosugar Metabolism 5: 1, 1
- Aminosugar Metabolism 4: 1, 1
- Aminosugar Metabolism: 1, 1
- Peptidoglycan Biosynthesis 6: 1, 1
- Peptidoglycan Biosynthesis 2: 1, 1
- Peptidoglycan Biosynthesis 1: 1, 1
- Aminosugar Metabolism 6: 1, 1
- Peptidoglycan Biosynthesis 8: 1, 0
- LPS Biosynthesis 2: 1, 1
- UTP/CTP de novo Synthesis 7: 1, 1
- Heme biosynthesis 5: 1, 1
- Heme biosynthesis 6: 1, 1
- Heme Biosynthesis: 1, 1
- dTTP Biosynthesis 3: 1, 1
- LPS Biosynthesis 4: 1, 0
- Salvage pathway of XTP 2: 1, 1

Biomass reaction growth demand: 0.05 5-Methyltetrahydrofolate + 5e-05 Acetyl-CoA + 0.488 L-Alanine + 0.001 AMP + 0.281 L-Arginine + 0.229 L-Asparagine + 0.229 L-Aspartate + 45.7318 ATP + 6e-06 Biotin + 0.027907 Cardiolipin (Hpylori) + 6e-06 Coenzyme A + 0.126 CTP + 0.087 L-Cysteine + 0.0247 dATP + 0.0254 dCTP + 0.0254 dGTP + 0.0247 dTTP + 1e-05 Flavin adenine dinucleotide oxidized + 0.25 L-Glutamine + 0.25 L-Glutamate + 0.582 Glycine + 0.203 GTP + 45.5608 H2O + 0.09 L-Histidine + 0.276 L-Isoleucine + 0.428 L-Leucine + 0.0084 Lipopolysacharide Hp specific + 0.326 L-Lysine + 0.146 L-Methionine + 6e-06 Menaquinone 6 + 0.00215 Nicotinamide adenine dinucleotide + 5e-05 Nicotinamide adenine dinucleotide - reduced + 0.00013 Nicotinamide adenine dinucleotide phosphate + 0.0004 Nicotinamide adenine dinucleotide phosphate - reduced + 0.074894 Phosphatidylethanolamine Hp specific + 0.0276 Peptidoglycan subunit of Escherichia coli + 0.016354 Phosphatidylglycerol Hp specific + 0.176 L-Phenylalanine + 6e-06 Protoheme + 0.21 L-Proline + 0.003374 Phosphatidylserine Hp specific + 0.035 Putrescine + 0.205 L-Serine + 0.007 Spermidine + 3e-06 Succinyl-CoA + 6e-06 Thiamin + 0.241 L-Threonine + 0.054 L-Tryptophan + 0.131 L-Tyrosine + 0.003 UDPglucose + 0.136 UTP + 0.402 L-Valine => 45.5608 ADP + 45.5608 H+ + 45.5628 Phosphate + 0.7302 Diphosphate